Drug metabolism - cytochrome P450 in Prevotella denticola
Subsystem of 28129.60 (emmamglass/PATHGENN), a genome-scale metabolic model of Prevotella denticola. It holds 3 reactions and 1 gene.
The model file names no subsystems; reactions are grouped by the subsystem or pathway that their identifiers have in BiGG, VMH, KEGG or MetaCyc, so a group may be only a fragment of its pathway.
The model names genes by KEGG entries, such as lli:uc509_1501. These are probably homologs, not this organism's own genes.

1. 2-phenyl-1,3-propanediol monocarbamate:NAD+ oxidoreductase (rxn11834_c), EC 1.1.1.1
   2-Phenyl-1,3-propanediol monocarbamate + NAD <=> 3-Carbamoyl-2-phenylpropionaldehyde + NADH + H+  (cytosol)
   Genes: lli:uc509_1501

2. 4-hydroxy-5-phenyltetrahydro-1,3-oxazin-2-one:NAD+ oxidoreductase (rxn11838_c), EC 1.1.1.1
   4-Hydroxy-5-phenyltetrahydro-1,3-oxazin-2-one + NAD => 5-Phenyl-1,3-oxazinane-2,4-dione + NADH + H+  (cytosol)
   Genes: lli:uc509_1501

3. alcophosphamide:NAD+ oxidoreductase (rxn11809_c), EC 1.1.1.1
   Aldophosphamide + NADH + H+ <=> Alcophosphamide + NAD  (cytosol)
   Genes: lli:uc509_1501